1-butanol autotrophic biosynthesis (engineered) in Granulicatella elegans ATCC 700633
Subsystem of Generated by homology with MetaCyc database (JunGeng/Microbiota-D3), a genome-scale metabolic model of Granulicatella elegans ATCC 700633. It holds 5 reactions and 5 genes.

- 2-phospho-D-glycerate <-> 3-phospho-D-glycerate in the system. 2,3-bisphosphoglycerate-independent phosphoglycerate mutase;2,3-bisphosphoglycerate-dependent phosphoglycerate mutase;cofactor-independent phosphoglycerate mutase (EC 5.4.2.12), encoded by WP_006703958.1.
- ATP + 3-phospho-D-glycerate <-> ADP + 3-phospho-D-glyceroyl-phosphate in the system. phosphoglycerate kinase;3-phosphoglycerate kinase (EC 2.7.2.3), encoded by WP_006703956.1.
- 2-phospho-D-glycerate <-> phosphoenolpyruvate + H2O in the system. enolase;phosphoglycerate enolase;phosphopyruvate hydratase (EC 4.2.1.11), encoded by WP_006703959.1.
- ADP + phosphoenolpyruvate + H+ -> ATP + pyruvate in the system. pyruvate kinase (EC 2.7.1.40), encoded by WP_006702862.1.
- CoA + NAD+ + pyruvate -> acetyl-CoA + CO2 + NADH in the system. pyruvate dehydrogenase, encoded by WP_006702449.1.

Genes: WP_006703958.1, WP_006703959.1, WP_006702449.1, WP_006703956.1, WP_006702862.1